# Cardiolipin Biosynthesis CL(10:0/i-14:0/20:0/20:0) (SMP0181146, PW182838)

Organism: Homo sapiens
Category: Metabolic

## Reactions among these elements
1. Dihydroxyacetone phosphate + NADH => Glycerol 3-phosphate + NAD; catalysed by Glycerol-3-phosphate dehydrogenase [NAD(+)], cytoplasmic (GPD1)
2. Decanoyl-CoA + Glycerol 3-phosphate => Coenzyme A + LysoPA(10:0/0:0); catalysed by Glycerol-3-phosphate acyltransferase (GPAM), glycerol-3-phosphate acyltransferase
3. LysoPA(10:0/0:0) + Isotetradecanoyl-CoA => Coenzyme A + PA(10:0/i-14:0); catalysed by 1-Acyl-sn-glycerol-3-phosphate acyltransferase epsilon

## Proteins
Glycerol-3-phosphate dehydrogenase [NAD(+)], cytoplasmic (GPD1, P21695); 1-Acyl-sn-glycerol-3-phosphate acyltransferase epsilon (AGPAT5, Q9NUQ2); Phosphatidate cytidylyltransferase 2 (CDS2, O95674); CDP-diacylglycerol--glycerol-3-phosphate 3-phosphatidyltransferase, mitochondrial (PGS1, Q32NB8); Phosphatidylglycerophosphatase and protein-tyrosine phosphatase 1 (PTPMT1, Q8WUK0); Cardiolipin synthase (CRLS1, Q9UJA2); Glycerol-3-phosphate acyltransferase

## Genes in the diagram
GPAM

## Metabolites
CDP-DG(20:0/20:0); Coenzyme A; Cytidine monophosphate; Cytidine triphosphate; Decanoyl-CoA; Dihydroxyacetone phosphate; Glycerol 3-phosphate; Hydrogen Ion; Isotetradecanoyl-CoA; LysoPA(10:0/0:0); NAD; NADH; PA(10:0/i-14:0); PG(16:0/16:0); Phosphate; Pyrophosphate; Water

## Summary
Cardiolipin (CL) is an important component of the inner mitochondrial membrane where it constitutes about 20% of the total lipid composition. It is essential for the optimal function of numerous enzymes that are involved in mitochondrial energy metabolism (Wikipedia). Cardiolipin biosynthesis occurs mainly in the mitochondria, but there also exists an alternative synthesis route for CDP-diacylglycerol that takes place in the endoplasmic reticulum. This second route may supplement this pathway. All membrane-localized enzymes are coloured dark green in the image. First, dihydroxyacetone phosphate (or glycerone phosphate) from glycolysis is used by the cytosolic enzyme glycerol-3-phosphate dehydrogenase [NAD(+)] to synthesize sn-glycerol 3-phosphate. Second, the mitochondrial outer membrane enzyme glycerol-3-phosphate acyltransferase esterifies an acyl-group to the sn-1 position of sn-glycerol 3-phosphate to form 1-acyl-sn-glycerol 3-phosphate (lysophosphatidic acid or LPA). Third, the enzyme 1-acyl-sn-glycerol-3-phosphate acyltransferase converts LPA into phosphatidic acid (PA or 1,2-diacyl-sn-glycerol 3-phosphate) by esterifying an acyl-group to the sn-2 position of the glycerol backbone. PA is then transferred to the inner mitochondrial membrane to continue cardiolipin synthesis. Fourth, magnesium-dependent phosphatidate cytidylyltransferase catalyzes the conversion of PA into CDP-diacylglycerol. Fifth, CDP-diacylglycerol--glycerol-3-phosphate 3-phosphatidyltransferase synthesizes phosphatidylglycerophosphate (PGP). Sixth, phosphatidylglycerophosphatase and protein-tyrosine phosphatase dephosphorylates PGP to form phosphatidylglycerol (PG). Last, cardiolipin synthase catalyzes the synthesis of cardiolipin by transferring a phosphatidyl group from a second CDP-diacylglycerol to PG. It requires a divalent metal cation cofactor.

## References
PMID 16678169, PMID 21173190, PMID 22409430, PMID 16460752, PMID 24549054, PMID 7772607, PMID 14702039, PMID 17974005